SRR22360833_bin.13 (ParkinsonLab/Chicken_microbiome), a genome-scale metabolic model of an organism or community that the file does not name: subsystems with one or two reactions (part 2 of 2)

D-fructuronate degradation
1. ATP:2-dehydro-3-deoxy-D-gluconate 6-phosphotransferase, EC 2.7.1.178, 2.7.1.45
   ATP + 2-keto-3-deoxygluconate => ADP + H+ + 2-Keto-3-deoxy-6-phosphogluconate  (cytosol)
   Genes: k141_203956_2498_1590
2. ATP:2-dehydro-3-deoxy-D-gluconate 6-phosphotransferase, EC 2.7.1.178, 2.7.1.45
   ATP + 2-keto-3-deoxygluconate => ADP + H+ + 2-Dehydro-3-deoxy-D-galactonate 6-phosphate  (cytosol)
   Genes: k141_203956_2498_1590

3,6-anhydro-alpha-L-galactopyranose degradation
1. ATP:2-dehydro-3-deoxy-D-gluconate 6-phosphotransferase, EC 2.7.1.178, 2.7.1.45
   ATP + 2-keto-3-deoxygluconate => ADP + H+ + 2-Keto-3-deoxy-6-phosphogluconate  (cytosol)
   Genes: k141_203956_2498_1590
2. ATP:2-dehydro-3-deoxy-D-gluconate 6-phosphotransferase, EC 2.7.1.178, 2.7.1.45
   ATP + 2-keto-3-deoxygluconate => ADP + H+ + 2-Dehydro-3-deoxy-D-galactonate 6-phosphate  (cytosol)
   Genes: k141_203956_2498_1590

oxalate degradation II
1. Succinyl-CoA:oxalate CoA-transferase, EC 2.8.3.2
   H+ + Succinyl-CoA + Oxalate <=> Succinate + Oxalyl-CoA  (cytosol)
   Genes: k141_19759_13539_14666
2. formyl-CoA:oxalate CoA-transferase, EC 2.8.3.16
   Oxalate + Formyl-CoA <=> Oxalyl-CoA + Formate  (cytosol)
   Genes: k141_19759_13533_14753

oxalate degradation III
1. Succinyl-CoA:oxalate CoA-transferase, EC 2.8.3.2
   H+ + Succinyl-CoA + Oxalate <=> Succinate + Oxalyl-CoA  (cytosol)
   Genes: k141_19759_13539_14666

trehalose degradation VI (periplasmic)
1. D-glucose 1-epimerase, EC 5.1.3.3
   D-Glucose <=> beta-D-Glucose  (cytosol)
   Genes: k141_35900_1449_382
2. aldose-1-epimerase, EC 5.1.3.3
   beta D-Galactose <=> Galactose  (cytosol)
   Genes: k141_35900_1449_382

D-arabitol degradation
1. ATP:D-xylulose 5-phosphotransferase, EC 2.7.1.17
   ATP + D-Lyxulose => ADP + H+ + D-Xylulose5-phosphate  (cytosol)
   Genes: k141_135743_10009_11490

xylitol degradation
1. ATP:D-xylulose 5-phosphotransferase, EC 2.7.1.17
   ATP + D-Lyxulose => ADP + H+ + D-Xylulose5-phosphate  (cytosol)
   Genes: k141_135743_10009_11490

D-xylose degradation I
1. ATP:D-xylulose 5-phosphotransferase, EC 2.7.1.17
   ATP + D-Lyxulose => ADP + H+ + D-Xylulose5-phosphate  (cytosol)
   Genes: k141_135743_10009_11490

geranyl diphosphate biosynthesis
1. Dimethylallyl-diphosphate:isopentenyl-diphosphate, EC 2.5.1.1
   Isopentenyldiphosphate + DMAPP <=> H+ + PPi + Geranyldiphosphate  (cytosol)
   Genes: k141_23078_5259_6113

trans, trans-farnesyl diphosphate biosynthesis
1. Dimethylallyl-diphosphate:isopentenyl-diphosphate, EC 2.5.1.1
   Isopentenyldiphosphate + DMAPP <=> H+ + PPi + Geranyldiphosphate  (cytosol)
   Genes: k141_23078_5259_6113
2. Geranyl-diphosphate:isopentenyl-diphosphate geranyltrans-transferase, EC 2.5.1.10
   Isopentenyldiphosphate + Geranyldiphosphate => H+ + PPi + Farnesyldiphosphate  (cytosol)
   Genes: k141_23078_5259_6113

mono-trans, poly-cis decaprenyl phosphate biosynthesis
1. Dimethylallyl-diphosphate:isopentenyl-diphosphate, EC 2.5.1.1
   Isopentenyldiphosphate + DMAPP <=> H+ + PPi + Geranyldiphosphate  (cytosol)
   Genes: k141_23078_5259_6113

bisabolene biosynthesis (engineered)
1. Dimethylallyl-diphosphate:isopentenyl-diphosphate, EC 2.5.1.1
   Isopentenyldiphosphate + DMAPP <=> H+ + PPi + Geranyldiphosphate  (cytosol)
   Genes: k141_23078_5259_6113
2. Geranyl-diphosphate:isopentenyl-diphosphate geranyltrans-transferase, EC 2.5.1.10
   Isopentenyldiphosphate + Geranyldiphosphate => H+ + PPi + Farnesyldiphosphate  (cytosol)
   Genes: k141_23078_5259_6113

pyrimidine deoxyribonucleotides biosynthesis from CTP
1. dCMP aminohydrolase, EC 3.5.4.12
   H2O + H+ + dCMP => NH3 + dUMP  (cytosol)
   Genes: k141_131447_1628_1149
2. dCMP deaminase (CMP), EC 3.5.4.12
   H2O + H+ + CMP => NH3 + UMP  (cytosol)
   Genes: k141_131447_1628_1149

chorismate biosynthesis from 3-dehydroquinate
1. Phosphoenolpyruvate:3-phosphoshikimate 5-O-(1-carboxyvinyl)-transferase, EC 2.5.1.19
   Phosphoenolpyruvate + 3-phosphoshikimate <=> Phosphate + 5-O--1-Carboxyvinyl-3-phosphoshikimate  (cytosol)
   Genes: k141_119626_1143_52
2. 5-O-(1-Carboxyvinyl)-3-phosphoshikimate phosphate-lyase (chorismate-forming), EC 4.2.3.5, 4.6.1.4
   5-O--1-Carboxyvinyl-3-phosphoshikimate => Phosphate + Chorismate  (cytosol)
   Genes: k141_119626_5412_4342

NAD salvage pathway I (PNC VI cycle)
1. Nicotinate D-ribonucleotide:diphosphate phosphoribosyltransferase, EC 6.3.4.21, 2.4.2.11
   PRPP + Niacin => PPi + Nicotinate ribonucleotide  (cytosol)
   Genes: k141_118036_2936_1182
2. nicotinic acid mononucleotide pyrophosphorylase, EC 6.3.4.21, 2.4.2.11
   H2O + ATP + PRPP + Niacin => ADP + H+ + Phosphate + PPi + Nicotinate ribonucleotide  (cytosol)
   Genes: k141_118036_2936_1182

L-tyrosine biosynthesis II
1. L-arogenate:2-oxoglutarate aminotransferase, EC 2.6.1.78
   Oxaloacetate + Pretyrosine <=> L-Aspartate + Prephenate  (cytosol)
   Genes: k141_125205_2500_1358
2. L-arogenate:2-oxoglutarate aminotransferase, EC 2.6.1.79
   2-Oxoglutarate + Pretyrosine <=> L-Glutamate + Prephenate  (cytosol)
   Genes: k141_125205_2488_1349

L-phenylalanine biosynthesis II
1. L-arogenate:2-oxoglutarate aminotransferase, EC 2.6.1.78
   Oxaloacetate + Pretyrosine <=> L-Aspartate + Prephenate  (cytosol)
   Genes: k141_125205_2500_1358
2. L-arogenate:2-oxoglutarate aminotransferase, EC 2.6.1.79
   2-Oxoglutarate + Pretyrosine <=> L-Glutamate + Prephenate  (cytosol)
   Genes: k141_125205_2488_1349

L-tyrosine biosynthesis III
1. L-arogenate:2-oxoglutarate aminotransferase, EC 2.6.1.78
   Oxaloacetate + Pretyrosine <=> L-Aspartate + Prephenate  (cytosol)
   Genes: k141_125205_2500_1358
2. L-arogenate:2-oxoglutarate aminotransferase, EC 2.6.1.79
   2-Oxoglutarate + Pretyrosine <=> L-Glutamate + Prephenate  (cytosol)
   Genes: k141_125205_2488_1349

3-dehydroquinate biosynthesis I
1. Phosphoenolpyruvate:D-erythrose-4-phosphate C-(1-carboxyvinyl)transferase (phosphate hydrolysing, 2-carboxy-2-oxoethyl-forming), EC 2.5.1.54, 4.1.2.15
   H2O + Phosphoenolpyruvate + D-Erythrose4-phosphate => Phosphate + DAHP  (cytosol)
   Genes: k141_119626_2247_1243

L-lysine degradation V
1. L-2-Aminoadipate:2-oxoglutarate aminotransferase, EC 2.6.1.39
   2-Oxoglutarate + L-2-Aminoadipate <=> L-Glutamate + 2-Oxoadipate  (cytosol)
   Genes: k141_185913_2677_1505

CMP-legionaminate biosynthesis I
1. D-Glucosamine 1-phosphate 1,6-phosphomutase, EC 5.4.2.10
   D-Glucosamine1-phosphate <=> D-Glucosamine phosphate  (cytosol)
   Genes: k141_88127_1031_6

UDP-N-acetyl-D-glucosamine biosynthesis I
1. D-Glucosamine 1-phosphate 1,6-phosphomutase, EC 5.4.2.10
   D-Glucosamine1-phosphate <=> D-Glucosamine phosphate  (cytosol)
   Genes: k141_88127_1031_6

geranylgeranyl diphosphate biosynthesis
1. trans,trans-Farnesyl-diphosphate:isopentenyl-diphosphate farnesyltranstransferase, EC 2.5.1.29
   Isopentenyldiphosphate + Farnesyldiphosphate => H+ + PPi + Geranylgeranyl diphosphate  (cytosol)
   Genes: k141_23078_5259_6113

fructose degradation
1. ATP:D-fructose-1-phosphate 6-phosphotransferase, EC 2.7.1.56
   ATP + D-fructose-1-phosphate => ADP + H+ + D-fructose-1,6-bisphosphate  (cytosol)
   Genes: k141_117351_2048_2935
2. ATP:D-tagatose-6-phosphate 1-phosphotransferase, EC 2.7.1.11
   ATP + D-Tagatose 6-phosphate => ADP + H+ + D-Tagatose 1,6-biphosphate  (cytosol)
   Genes: k141_117351_2048_2935 or k141_172569_969_13 or k141_210034_1_855

L-homoserine biosynthesis
1. L-Aspartate-4-semialdehyde:NADP+ oxidoreductase (phosphorylating), EC 1.2.1.11
   Phosphate + NADP + L-Aspartate4-semialdehyde <=> H+ + NADPH + 4-Phospho-L-aspartate  (cytosol)
   Genes: k141_6301_1675_659

ectoine biosynthesis
1. L-Aspartate-4-semialdehyde:NADP+ oxidoreductase (phosphorylating), EC 1.2.1.11
   Phosphate + NADP + L-Aspartate4-semialdehyde <=> H+ + NADPH + 4-Phospho-L-aspartate  (cytosol)
   Genes: k141_6301_1675_659

spermidine biosynthesis II
1. L-Aspartate-4-semialdehyde:NADP+ oxidoreductase (phosphorylating), EC 1.2.1.11
   Phosphate + NADP + L-Aspartate4-semialdehyde <=> H+ + NADPH + 4-Phospho-L-aspartate  (cytosol)
   Genes: k141_6301_1675_659

norspermidine biosynthesis
1. L-Aspartate-4-semialdehyde:NADP+ oxidoreductase (phosphorylating), EC 1.2.1.11
   Phosphate + NADP + L-Aspartate4-semialdehyde <=> H+ + NADPH + 4-Phospho-L-aspartate  (cytosol)
   Genes: k141_6301_1675_659

grixazone biosynthesis
1. L-Aspartate-4-semialdehyde:NADP+ oxidoreductase (phosphorylating), EC 1.2.1.11
   Phosphate + NADP + L-Aspartate4-semialdehyde <=> H+ + NADPH + 4-Phospho-L-aspartate  (cytosol)
   Genes: k141_6301_1675_659

L-methionine biosynthesis IV
1. L-Aspartate-4-semialdehyde:NADP+ oxidoreductase (phosphorylating), EC 1.2.1.11
   Phosphate + NADP + L-Aspartate4-semialdehyde <=> H+ + NADPH + 4-Phospho-L-aspartate  (cytosol)
   Genes: k141_6301_1675_659

dipicolinate biosynthesis
1. L-Aspartate-4-semialdehyde:NADP+ oxidoreductase (phosphorylating), EC 1.2.1.11
   Phosphate + NADP + L-Aspartate4-semialdehyde <=> H+ + NADPH + 4-Phospho-L-aspartate  (cytosol)
   Genes: k141_6301_1675_659

platensimycin biosynthesis
1. L-Aspartate-4-semialdehyde:NADP+ oxidoreductase (phosphorylating), EC 1.2.1.11
   Phosphate + NADP + L-Aspartate4-semialdehyde <=> H+ + NADPH + 4-Phospho-L-aspartate  (cytosol)
   Genes: k141_6301_1675_659

cremeomycin biosynthesis
1. L-Aspartate-4-semialdehyde:NADP+ oxidoreductase (phosphorylating), EC 1.2.1.11
   Phosphate + NADP + L-Aspartate4-semialdehyde <=> H+ + NADPH + 4-Phospho-L-aspartate  (cytosol)
   Genes: k141_6301_1675_659

PWY-6559-2
1. L-Aspartate-4-semialdehyde:NADP+ oxidoreductase (phosphorylating), EC 1.2.1.11
   Phosphate + NADP + L-Aspartate4-semialdehyde <=> H+ + NADPH + 4-Phospho-L-aspartate  (cytosol)
   Genes: k141_6301_1675_659

NAD salvage pathway II (PNC IV cycle)
1. Nicotinamide-D-ribonucleotide amidohydrolase, EC 3.5.1.42
   H2O + Nicotinamide ribonucleotide => NH3 + Nicotinate ribonucleotide  (cytosol)
   Genes: k141_184349_3380_2145

dTDP-D-forosamine biosynthesis
1. dTTP:alpha-D-glucose-1-phosphate thymidylyltransferase, EC 2.7.7.24
   Glucose-1-phosphate + TTP <=> PPi + dTDPglucose  (cytosol)
   Genes: k141_189571_10120_9251
2. dTDPglucose 4,6-hydro-lyase, EC 4.2.1.46
   dTDPglucose => H2O + dTDP-4-oxo-6-deoxy-D-glucose  (cytosol)
   Genes: k141_189571_8253_7228

dTDP-D-desosamine biosynthesis
1. dTTP:alpha-D-glucose-1-phosphate thymidylyltransferase, EC 2.7.7.24
   Glucose-1-phosphate + TTP <=> PPi + dTDPglucose  (cytosol)
   Genes: k141_189571_10120_9251
2. dTDPglucose 4,6-hydro-lyase, EC 4.2.1.46
   dTDPglucose => H2O + dTDP-4-oxo-6-deoxy-D-glucose  (cytosol)
   Genes: k141_189571_8253_7228

dTDP-3-acetamido-alpha-D-fucose biosynthesis
1. dTTP:alpha-D-glucose-1-phosphate thymidylyltransferase, EC 2.7.7.24
   Glucose-1-phosphate + TTP <=> PPi + dTDPglucose  (cytosol)
   Genes: k141_189571_10120_9251
2. dTDPglucose 4,6-hydro-lyase, EC 4.2.1.46
   dTDPglucose => H2O + dTDP-4-oxo-6-deoxy-D-glucose  (cytosol)
   Genes: k141_189571_8253_7228

dTDP-D-olivose, dTDP-D-oliose and dTDP-D-mycarose biosynthesis
1. dTTP:alpha-D-glucose-1-phosphate thymidylyltransferase, EC 2.7.7.24
   Glucose-1-phosphate + TTP <=> PPi + dTDPglucose  (cytosol)
   Genes: k141_189571_10120_9251
2. dTDPglucose 4,6-hydro-lyase, EC 4.2.1.46
   dTDPglucose => H2O + dTDP-4-oxo-6-deoxy-D-glucose  (cytosol)
   Genes: k141_189571_8253_7228

dTDP-L-olivose biosynthesis
1. dTTP:alpha-D-glucose-1-phosphate thymidylyltransferase, EC 2.7.7.24
   Glucose-1-phosphate + TTP <=> PPi + dTDPglucose  (cytosol)
   Genes: k141_189571_10120_9251
2. dTDPglucose 4,6-hydro-lyase, EC 4.2.1.46
   dTDPglucose => H2O + dTDP-4-oxo-6-deoxy-D-glucose  (cytosol)
   Genes: k141_189571_8253_7228

dTDP-L-mycarose biosynthesis
1. dTTP:alpha-D-glucose-1-phosphate thymidylyltransferase, EC 2.7.7.24
   Glucose-1-phosphate + TTP <=> PPi + dTDPglucose  (cytosol)
   Genes: k141_189571_10120_9251
2. dTDPglucose 4,6-hydro-lyase, EC 4.2.1.46
   dTDPglucose => H2O + dTDP-4-oxo-6-deoxy-D-glucose  (cytosol)
   Genes: k141_189571_8253_7228

dTDP-L-megosamine biosynthesis
1. dTTP:alpha-D-glucose-1-phosphate thymidylyltransferase, EC 2.7.7.24
   Glucose-1-phosphate + TTP <=> PPi + dTDPglucose  (cytosol)
   Genes: k141_189571_10120_9251
2. dTDPglucose 4,6-hydro-lyase, EC 4.2.1.46
   dTDPglucose => H2O + dTDP-4-oxo-6-deoxy-D-glucose  (cytosol)
   Genes: k141_189571_8253_7228

dTDP-4-O-demethyl-beta-L-noviose biosynthesis
1. dTTP:alpha-D-glucose-1-phosphate thymidylyltransferase, EC 2.7.7.24
   Glucose-1-phosphate + TTP <=> PPi + dTDPglucose  (cytosol)
   Genes: k141_189571_10120_9251
2. dTDPglucose 4,6-hydro-lyase, EC 4.2.1.46
   dTDPglucose => H2O + dTDP-4-oxo-6-deoxy-D-glucose  (cytosol)
   Genes: k141_189571_8253_7228

dTDP-D-beta-fucofuranose biosynthesis
1. dTTP:alpha-D-glucose-1-phosphate thymidylyltransferase, EC 2.7.7.24
   Glucose-1-phosphate + TTP <=> PPi + dTDPglucose  (cytosol)
   Genes: k141_189571_10120_9251
2. dTDPglucose 4,6-hydro-lyase, EC 4.2.1.46
   dTDPglucose => H2O + dTDP-4-oxo-6-deoxy-D-glucose  (cytosol)
   Genes: k141_189571_8253_7228

dTDP-N-acetylthomosamine biosynthesis
1. dTTP:alpha-D-glucose-1-phosphate thymidylyltransferase, EC 2.7.7.24
   Glucose-1-phosphate + TTP <=> PPi + dTDPglucose  (cytosol)
   Genes: k141_189571_10120_9251
2. dTDPglucose 4,6-hydro-lyase, EC 4.2.1.46
   dTDPglucose => H2O + dTDP-4-oxo-6-deoxy-D-glucose  (cytosol)
   Genes: k141_189571_8253_7228

dTDP-N-acetylviosamine biosynthesis
1. dTTP:alpha-D-glucose-1-phosphate thymidylyltransferase, EC 2.7.7.24
   Glucose-1-phosphate + TTP <=> PPi + dTDPglucose  (cytosol)
   Genes: k141_189571_10120_9251
2. dTDPglucose 4,6-hydro-lyase, EC 4.2.1.46
   dTDPglucose => H2O + dTDP-4-oxo-6-deoxy-D-glucose  (cytosol)
   Genes: k141_189571_8253_7228

dTDP-3-acetamido-3,6-dideoxy-alpha-D-glucose biosynthesis
1. dTTP:alpha-D-glucose-1-phosphate thymidylyltransferase, EC 2.7.7.24
   Glucose-1-phosphate + TTP <=> PPi + dTDPglucose  (cytosol)
   Genes: k141_189571_10120_9251
2. dTDPglucose 4,6-hydro-lyase, EC 4.2.1.46
   dTDPglucose => H2O + dTDP-4-oxo-6-deoxy-D-glucose  (cytosol)
   Genes: k141_189571_8253_7228

dTDP-6-deoxy-alpha-D-allose biosynthesis
1. dTTP:alpha-D-glucose-1-phosphate thymidylyltransferase, EC 2.7.7.24
   Glucose-1-phosphate + TTP <=> PPi + dTDPglucose  (cytosol)
   Genes: k141_189571_10120_9251
2. dTDPglucose 4,6-hydro-lyase, EC 4.2.1.46
   dTDPglucose => H2O + dTDP-4-oxo-6-deoxy-D-glucose  (cytosol)
   Genes: k141_189571_8253_7228

dTDP-alpha-D-mycaminose biosynthesis
1. dTTP:alpha-D-glucose-1-phosphate thymidylyltransferase, EC 2.7.7.24
   Glucose-1-phosphate + TTP <=> PPi + dTDPglucose  (cytosol)
   Genes: k141_189571_10120_9251
2. dTDPglucose 4,6-hydro-lyase, EC 4.2.1.46
   dTDPglucose => H2O + dTDP-4-oxo-6-deoxy-D-glucose  (cytosol)
   Genes: k141_189571_8253_7228

dTDP-beta-L-4-epi-vancosamine biosynthesis
1. dTTP:alpha-D-glucose-1-phosphate thymidylyltransferase, EC 2.7.7.24
   Glucose-1-phosphate + TTP <=> PPi + dTDPglucose  (cytosol)
   Genes: k141_189571_10120_9251
2. dTDPglucose 4,6-hydro-lyase, EC 4.2.1.46
   dTDPglucose => H2O + dTDP-4-oxo-6-deoxy-D-glucose  (cytosol)
   Genes: k141_189571_8253_7228

dTDP-beta-L-digitoxose biosynthesis
1. dTTP:alpha-D-glucose-1-phosphate thymidylyltransferase, EC 2.7.7.24
   Glucose-1-phosphate + TTP <=> PPi + dTDPglucose  (cytosol)
   Genes: k141_189571_10120_9251
2. dTDPglucose 4,6-hydro-lyase, EC 4.2.1.46
   dTDPglucose => H2O + dTDP-4-oxo-6-deoxy-D-glucose  (cytosol)
   Genes: k141_189571_8253_7228

dTDP-D-ravidosamine and dTDP-4-acetyl-D-ravidosamine biosynthesis
1. dTTP:alpha-D-glucose-1-phosphate thymidylyltransferase, EC 2.7.7.24
   Glucose-1-phosphate + TTP <=> PPi + dTDPglucose  (cytosol)
   Genes: k141_189571_10120_9251
2. dTDPglucose 4,6-hydro-lyase, EC 4.2.1.46
   dTDPglucose => H2O + dTDP-4-oxo-6-deoxy-D-glucose  (cytosol)
   Genes: k141_189571_8253_7228

dTDP-L-daunosamine biosynthesis
1. dTTP:alpha-D-glucose-1-phosphate thymidylyltransferase, EC 2.7.7.24
   Glucose-1-phosphate + TTP <=> PPi + dTDPglucose  (cytosol)
   Genes: k141_189571_10120_9251
2. dTDPglucose 4,6-hydro-lyase, EC 4.2.1.46
   dTDPglucose => H2O + dTDP-4-oxo-6-deoxy-D-glucose  (cytosol)
   Genes: k141_189571_8253_7228

dTDP-sibirosamine biosynthesis
1. dTTP:alpha-D-glucose-1-phosphate thymidylyltransferase, EC 2.7.7.24
   Glucose-1-phosphate + TTP <=> PPi + dTDPglucose  (cytosol)
   Genes: k141_189571_10120_9251
2. dTDPglucose 4,6-hydro-lyase, EC 4.2.1.46
   dTDPglucose => H2O + dTDP-4-oxo-6-deoxy-D-glucose  (cytosol)
   Genes: k141_189571_8253_7228

pyruvate fermentation to (S)-acetoin
1. Acetoin:NAD+ oxidoreductase, EC 1.1.1.304
   NAD + ACTN <=> H+ + NADH + DTYL  (cytosol)
   Genes: k141_52918_622_1407

glycerol degradation III
1. Propane-1,3-diol:NAD+ 1-oxidoreductase, EC 1.1.1.1
   H+ + NADH + Propanal <=> NAD + Optal  (cytosol)
   Genes: k141_102808_3246_5852 or k141_169840_820_1959
2. propane-1,3-diol:NAD+ 1-oxidoreductase, EC 1.1.1.202
   NAD + 1,3-Propanediol <=> H+ + NADH + 3-Hydroxypropanal  (cytosol)
   Genes: k141_169840_820_1959

1,2-propanediol biosynthesis from lactate (engineered)
1. Propane-1,2-diol:NAD+ 1-oxidoreductase, EC 1.1.1.21, 1.1.1.139
   NADP + 1,2-Propanediol <=> H+ + NADPH + Lactaldehyde  (cytosol)
   Genes: k141_151950_474_1061
2. Propane-1,2-diol:NAD+ 1-oxidoreductase, EC 1.1.1.21, 1.1.1.139
   NADP + (2S)-propane-1,2-diol <=> H+ + NADPH + L-Lactaldehyde  (cytosol)
   Genes: k141_151950_474_1061

glucose degradation (oxidative)
1. ATP:2-dehydro-D-gluconate 6-phosphate, EC 2.7.1.13
   ATP + 2-Dehydro-D-gluconate => ADP + 6-Phospho-2-dehydro-D-gluconate  (cytosol)
   Genes: k141_203956_2495_1581

L-histidine biosynthesis
1. L-Histidinol-phosphate phosphohydrolase, EC 3.1.3.15
   H2O + L-histidinol-phosphate => Phosphate + L-Histidinol  (cytosol)
   Genes: k141_195412_1841_1029

nicotinate degradation III
1. Methylitaconate delta2-delta3-isomerase, EC 5.3.3.6
   Methylitaconate <=> Dimethylmaleic acid  (cytosol)
   Genes: k141_19759_706_1860

galactitol degradation
1. ATP:D-tagatose-6-phosphate 1-phosphotransferase, EC 2.7.1.11
   ATP + D-Tagatose 6-phosphate => ADP + H+ + D-Tagatose 1,6-biphosphate  (cytosol)
   Genes: k141_117351_2048_2935 or k141_172569_969_13 or k141_210034_1_855

lactose and galactose degradation I
1. ATP:D-tagatose-6-phosphate 1-phosphotransferase, EC 2.7.1.11
   ATP + D-Tagatose 6-phosphate => ADP + H+ + D-Tagatose 1,6-biphosphate  (cytosol)
   Genes: k141_117351_2048_2935 or k141_172569_969_13 or k141_210034_1_855

N-acetyl-D-galactosamine degradation
1. ATP:D-tagatose-6-phosphate 1-phosphotransferase, EC 2.7.1.11
   ATP + D-Tagatose 6-phosphate => ADP + H+ + D-Tagatose 1,6-biphosphate  (cytosol)
   Genes: k141_117351_2048_2935 or k141_172569_969_13 or k141_210034_1_855

D-galactosamine and N-acetyl-D-galactosamine degradation
1. ATP:D-tagatose-6-phosphate 1-phosphotransferase, EC 2.7.1.11
   ATP + D-Tagatose 6-phosphate => ADP + H+ + D-Tagatose 1,6-biphosphate  (cytosol)
   Genes: k141_117351_2048_2935 or k141_172569_969_13 or k141_210034_1_855

D-galactonate degradation
1. ATP:2-dehydro-3-deoxy-galactonokinase, EC 2.7.1.178, 2.7.1.58
   ATP + 2-Dehydro-3-deoxy-D-galactonate => ADP + H+ + 2-Dehydro-3-deoxy-D-galactonate 6-phosphate  (cytosol)
   Genes: k141_203956_2498_1590

L-glucose degradation
1. ATP:2-dehydro-3-deoxy-galactonokinase, EC 2.7.1.178, 2.7.1.58
   ATP + 2-Dehydro-3-deoxy-D-galactonate => ADP + H+ + 2-Dehydro-3-deoxy-D-galactonate 6-phosphate  (cytosol)
   Genes: k141_203956_2498_1590

ISOBILE-BIOSYN
1. 3alpha-Hydroxy-5beta-cholanate:NAD+ oxidoreductase, EC 1.1.1.52
   NAD + Lithocholate <=> H+ + NADH + 3-Oxo-5beta-cholanate  (cytosol)
   Genes: k141_87654_6781_5444
2. 3alpha-hydroxycholanate dehydrogenase (NAD+) utilizing DCA, EC 1.1.1.52
   NAD + Deoxycholate <=> H+ + NADH + (5beta,12alpha)-12-hydroxy-3-oxocholan-24-oate  (cytosol)
   Genes: k141_87654_6781_5444

L-serine biosynthesis I
1. 3-Phosphoserine:2-oxoglutarate aminotransferase, EC 2.6.1.52
   2-Oxoglutarate + phosphoserine <=> L-Glutamate + 3-Phosphonooxypyruvate  (cytosol)
   Genes: k141_168770_7550_6480
2. O-Phospho-4-hydroxy-L-threonine:2-oxoglutarate aminotransferase, EC 2.6.1.52
   2-Oxoglutarate + 4-(Phosphonooxy)-threonine <=> L-Glutamate + 2-Oxo-3-hydroxy-4-phosphobutanoate  (cytosol)
   Genes: k141_168770_7550_6480

2-methylcitrate cycle I
1. (2S,3R)-3-Hydroxybutane-1,2,3-tricarboxylate hydro-lyase, EC 4.2.1.99
   Methylisocitrate <=> H2O + cis-2-Methylaconitate  (cytosol)
   Genes: k141_168024_6738_5065

2-methylcitrate cycle II
1. (2S,3R)-3-Hydroxybutane-1,2,3-tricarboxylate hydro-lyase, EC 4.2.1.99
   Methylisocitrate <=> H2O + cis-2-Methylaconitate  (cytosol)
   Genes: k141_168024_6738_5065

UDP-N,N'-diacetylbacillosamine biosynthesis
1. UDP-2-acetamido-4-amino-2,4,6-trideoxyglucose:2-oxoglutarate aminotransferase, EC 2.6.1.34, 2.6.1.91
   2-Oxoglutarate + UDP-2-acetamido-4-amino-2,4,6-trideoxyglucose <=> L-Glutamate + UDP-2-acetamido-4-dehydro-2,6-dideoxyglucose  (cytosol)
   Genes: k141_178992_2201_1068

CMP-diacetamido-8-epilegionaminic acid biosynthesis
1. UDP-2-acetamido-4-amino-2,4,6-trideoxyglucose:2-oxoglutarate aminotransferase, EC 2.6.1.34, 2.6.1.91
   2-Oxoglutarate + UDP-2-acetamido-4-amino-2,4,6-trideoxyglucose <=> L-Glutamate + UDP-2-acetamido-4-dehydro-2,6-dideoxyglucose  (cytosol)
   Genes: k141_178992_2201_1068

inosine-5'-phosphate biosynthesis I
1. 1-(5-Phosphoribosyl)-5-amino-4-carboxyimidazole:L-aspartate ligase (ADP-forming), EC 6.3.2.6
   ATP + L-Aspartate + 5'-Phosphoribosyl-4-carboxy-5-aminoimidazole => ADP + H+ + Phosphate + SAICAR  (cytosol)
   Genes: k141_74064_2417_1719

IMPSYN-HIGH-HCO3
1. 1-(5-Phosphoribosyl)-5-amino-4-carboxyimidazole:L-aspartate ligase (ADP-forming), EC 6.3.2.6
   ATP + L-Aspartate + 5'-Phosphoribosyl-4-carboxy-5-aminoimidazole => ADP + H+ + Phosphate + SAICAR  (cytosol)
   Genes: k141_74064_2417_1719

thiazole component of thiamine diphosphate biosynthesis II
1. 1-Deoxy-D-xylulose-5-phosphate pyruvate-lyase (carboxylating), EC 2.2.1.7, 4.1.3.37
   H+ + Pyruvate + Glyceraldehyde3-phosphate => CO2 + 1-deoxy-D-xylulose5-phosphate  (cytosol)
   Genes: k141_23078_6657_8504

thiazole component of thiamine diphosphate biosynthesis I
1. 1-Deoxy-D-xylulose-5-phosphate pyruvate-lyase (carboxylating), EC 2.2.1.7, 4.1.3.37
   H+ + Pyruvate + Glyceraldehyde3-phosphate => CO2 + 1-deoxy-D-xylulose5-phosphate  (cytosol)
   Genes: k141_23078_6657_8504

THIAZOLE-SYN-GS1
1. 1-Deoxy-D-xylulose-5-phosphate pyruvate-lyase (carboxylating), EC 2.2.1.7, 4.1.3.37
   H+ + Pyruvate + Glyceraldehyde3-phosphate => CO2 + 1-deoxy-D-xylulose5-phosphate  (cytosol)
   Genes: k141_23078_6657_8504

L-arabinose degradation I
1. L-ribulose-5-phosphate 4-epimerase, EC 5.1.3.4
   L-ribulose-5-phosphate <=> D-Xylulose5-phosphate  (cytosol)
   Genes: k141_158812_456_1139

L-lyxose degradation
1. L-ribulose-5-phosphate 4-epimerase, EC 5.1.3.4
   L-ribulose-5-phosphate <=> D-Xylulose5-phosphate  (cytosol)
   Genes: k141_158812_456_1139

L-ascorbate degradation I (bacterial, anaerobic)
1. L-ribulose-5-phosphate 4-epimerase, EC 5.1.3.4
   L-ribulose-5-phosphate <=> D-Xylulose5-phosphate  (cytosol)
   Genes: k141_158812_456_1139

L-ascorbate degradation II (bacterial, aerobic)
1. L-ribulose-5-phosphate 4-epimerase, EC 5.1.3.4
   L-ribulose-5-phosphate <=> D-Xylulose5-phosphate  (cytosol)
   Genes: k141_158812_456_1139

pyrimidine deoxyribonucleotides de novo biosynthesis III
1. 5,10-methylenetetrahydrofolate,NADPH:dUMP C-methyltransferase, EC 2.1.1.148
   dUMP + 5-10-Methylenetetrahydrofolate + FADH2 => H+ + dTMP + FAD + Tetrahydrofolate  (cytosol)
   Genes: k141_149589_1850_1095

arsenate detoxification I
1. phosphate-transporting ATPase, EC 3.6.3.27, 3.A.1.7.-, 7.3.2.1
   H2O [cytosol] + ATP [cytosol] + Phosphate [extracellular space] => ADP [cytosol] + H+ [cytosol] + 2 Phosphate [cytosol]
   Genes: k141_172417_8636_7542 or k141_63623_1719_664 or k141_68374_210_1220
2. ATP phosphohydrolase (ferric-ion-transporting), EC 3.6.3.30, 7.2.2.e
   H2O [cytosol] + ATP [cytosol] + fe3 [extracellular space] => ADP [cytosol] + H+ [cytosol] + Phosphate [cytosol] + fe3 [cytosol]
   Genes: k141_188238_2350_95 or k141_95362_3144_1465

PI-ABC-TRANS
1. phosphate-transporting ATPase, EC 3.6.3.27, 3.A.1.7.-, 7.3.2.1
   H2O [cytosol] + ATP [cytosol] + Phosphate [extracellular space] => ADP [cytosol] + H+ [cytosol] + 2 Phosphate [cytosol]
   Genes: k141_172417_8636_7542 or k141_63623_1719_664 or k141_68374_210_1220

arsenate detoxification III (mycothiol)
1. ATP phosphohydrolase (ferric-ion-transporting), EC 3.6.3.30, 7.2.2.e
   H2O [cytosol] + ATP [cytosol] + fe3 [extracellular space] => ADP [cytosol] + H+ [cytosol] + Phosphate [cytosol] + fe3 [cytosol]
   Genes: k141_188238_2350_95 or k141_95362_3144_1465

arsenate detoxification II
1. ATP phosphohydrolase (ferric-ion-transporting), EC 3.6.3.30, 7.2.2.e
   H2O [cytosol] + ATP [cytosol] + fe3 [extracellular space] => ADP [cytosol] + H+ [cytosol] + Phosphate [cytosol] + fe3 [cytosol]
   Genes: k141_188238_2350_95 or k141_95362_3144_1465

roxarsone degradation I
1. ATP phosphohydrolase (ferric-ion-transporting), EC 3.6.3.30, 7.2.2.e
   H2O [cytosol] + ATP [cytosol] + fe3 [extracellular space] => ADP [cytosol] + H+ [cytosol] + Phosphate [cytosol] + fe3 [cytosol]
   Genes: k141_188238_2350_95 or k141_95362_3144_1465

molybdenum cofactor biosynthesis
1. ATP phosphohydrolase (molybdate-importing), EC 3.6.3.29, 3.A.1.8.-
   H2O [cytosol] + ATP [cytosol] + Molybdate [extracellular space] => ADP [cytosol] + H+ [cytosol] + Phosphate [cytosol] + Molybdate [cytosol]
   Genes: k141_63623_1725_676

L-selenocysteine biosynthesis I (bacteria)
1. L-Serine:tRNA(Ser) ligase (AMP-forming), EC 6.1.1.11
   ATP + L-Serine + tRNA(Ser) <=> 2 H+ + AMP + PPi + L-Seryl-tRNA(Ser)  (cytosol)
   Genes: k141_99018_596_1864

acyl-[acyl-carrier protein] thioesterase pathway
1. Dodecanoyl-[acyl-carrier-protein] hydrolase, EC 3.1.2.21
   H2O + Dodecanoyl-ACP => H+ + ddca + ACP  (cytosol)
   Genes: k141_188238_2488_98

palmitoleate biosynthesis II (plants and bacteria)
1. Dodecanoyl-[acyl-carrier-protein] hydrolase, EC 3.1.2.21
   H2O + Dodecanoyl-ACP => H+ + ddca + ACP  (cytosol)
   Genes: k141_188238_2488_98

palmitate biosynthesis II (type II fatty acid synthase)
1. Dodecanoyl-[acyl-carrier-protein] hydrolase, EC 3.1.2.21
   H2O + Dodecanoyl-ACP => H+ + ddca + ACP  (cytosol)
   Genes: k141_188238_2488_98

cis-vaccenate biosynthesis
1. Dodecanoyl-[acyl-carrier-protein] hydrolase, EC 3.1.2.21
   H2O + Dodecanoyl-ACP => H+ + ddca + ACP  (cytosol)
   Genes: k141_188238_2488_98

stearate biosynthesis II (bacteria and plants)
1. Dodecanoyl-[acyl-carrier-protein] hydrolase, EC 3.1.2.21
   H2O + Dodecanoyl-ACP => H+ + ddca + ACP  (cytosol)
   Genes: k141_188238_2488_98

palmitate biosynthesis I (type I fatty acid synthase)
1. Dodecanoyl-[acyl-carrier-protein] hydrolase, EC 3.1.2.21
   H2O + Dodecanoyl-ACP => H+ + ddca + ACP  (cytosol)
   Genes: k141_188238_2488_98

palmitoleate biosynthesis I (from (5Z)-dodec-5-enoate)
1. Dodecanoyl-[acyl-carrier-protein] hydrolase, EC 3.1.2.21
   H2O + Dodecanoyl-ACP => H+ + ddca + ACP  (cytosol)
   Genes: k141_188238_2488_98

bacterial bioluminescence
1. Dodecanoyl-[acyl-carrier-protein] hydrolase, EC 3.1.2.21
   H2O + Dodecanoyl-ACP => H+ + ddca + ACP  (cytosol)
   Genes: k141_188238_2488_98

mycobacterial sulfolipid biosynthesis
1. Dodecanoyl-[acyl-carrier-protein] hydrolase, EC 3.1.2.21
   H2O + Dodecanoyl-ACP => H+ + ddca + ACP  (cytosol)
   Genes: k141_188238_2488_98

PWY-8279
1. Dodecanoyl-[acyl-carrier-protein] hydrolase, EC 3.1.2.21
   H2O + Dodecanoyl-ACP => H+ + ddca + ACP  (cytosol)
   Genes: k141_188238_2488_98

stearate biosynthesis IV
1. Dodecanoyl-[acyl-carrier-protein] hydrolase, EC 3.1.2.21
   H2O + Dodecanoyl-ACP => H+ + ddca + ACP  (cytosol)
   Genes: k141_188238_2488_98

pyrimidine deoxyribonucleotide phosphorylation
1. ATP:deoxynucleoside-phosphate phosphotransferase, EC 2.7.4.25, 2.7.4.14, 2.7.4.13
   ATP + Deoxynucleoside phosphate <=> ADP + Deoxynucleoside diphosphate  (cytosol)
   Genes: k141_161086_1052_405

tetrapyrrole biosynthesis I (from glutamate)
1. L-Glutamate:tRNA(Glu) ligase (AMP-forming), EC 6.1.1.17
   ATP + L-Glutamate + tRNA-Glu => H+ + AMP + PPi + L-Glutamyl-tRNA-Glu  (cytosol)
   Genes: k141_167597_6667_5231

D-galactarate degradation I
1. ATP:(R)-glycerate 2-phosphotransferase, EC 2.7.1.165
   ATP + Glycerate => ADP + H+ + 2-Phospho-D-glycerate  (cytosol)
   Genes: k141_146353_4111_5220

D-glucarate degradation I
1. ATP:(R)-glycerate 2-phosphotransferase, EC 2.7.1.165
   ATP + Glycerate => ADP + H+ + 2-Phospho-D-glycerate  (cytosol)
   Genes: k141_146353_4111_5220

glycolate and glyoxylate degradation I
1. ATP:(R)-glycerate 2-phosphotransferase, EC 2.7.1.165
   ATP + Glycerate => ADP + H+ + 2-Phospho-D-glycerate  (cytosol)
   Genes: k141_146353_4111_5220

2-O-alpha-mannosyl-D-glycerate degradation
1. ATP:(R)-glycerate 2-phosphotransferase, EC 2.7.1.165
   ATP + Glycerate => ADP + H+ + 2-Phospho-D-glycerate  (cytosol)
   Genes: k141_146353_4111_5220

formaldehyde assimilation I (serine pathway)
1. ATP:(R)-glycerate 2-phosphotransferase, EC 2.7.1.165
   ATP + Glycerate => ADP + H+ + 2-Phospho-D-glycerate  (cytosol)
   Genes: k141_146353_4111_5220

2-deoxy-D-ribose degradation II
1. ATP:(R)-glycerate 2-phosphotransferase, EC 2.7.1.165
   ATP + Glycerate => ADP + H+ + 2-Phospho-D-glycerate  (cytosol)
   Genes: k141_146353_4111_5220

photorespiration II
1. ATP:(R)-glycerate 2-phosphotransferase, EC 2.7.1.165
   ATP + Glycerate => ADP + H+ + 2-Phospho-D-glycerate  (cytosol)
   Genes: k141_146353_4111_5220

L-arginine degradation IX (arginine:pyruvate transaminase pathway)
1. L-arginine:pyruvate aminotransferase, EC 2.6.1.84
   Pyruvate + L-Arginine <=> L-Alanine + 2-Oxo-5-guanidinopentanoate  (cytosol)
   Genes: k141_125205_2488_1349 or k141_3388_2516_3532